One subsystem of 1262876.0 (lanl/friendlyNets), a genome-scale metabolic model of Eggerthella sp. CAG:298: 3 reactions and 4 genes.
The model file names no subsystems; reactions are grouped by the subsystem or pathway that their identifiers have in BiGG, VMH, KEGG or MetaCyc, so a group may be only a fragment of its pathway.

reaction | equation | compartment | EC | gene rule | PMID
UDPglucose 4-epimerase | UDP-glucose <-> UDP-galactose | cytosol | 5.1.3.2 | CDD59763.1 or CDD59680.1 | -
UDP-D-galactopyranose furanomutase | UDP-galactose <-> UDP-D-galacto-1,4-furanose | cytosol | 5.4.99.9 | CDD57637.1 | -
Galactitol-1-phosphate:NAD oxidoreductase | Galactitol 1-phosphate + NAD <-> D-Tagatose 6-phosphate + NADH + H+ | cytosol | 1.1.1.-, 1.1.1.251 | CDD58955.1 | -

Genes: CDD59763.1, CDD59680.1, CDD57637.1, CDD58955.1

Subsystem: Galactose metabolism